Riboflavin metabolism in an organism or community that the file does not name
Subsystem of SRR9220080.asm1 (Gibbons-Lab/2021_microbiome_course_data), a genome-scale metabolic model of an organism or community that the file does not name. It holds 3 reactions and 3 genes.
The model file names no subsystems; reactions are grouped by the subsystem or pathway that their identifiers have in BiGG, VMH, KEGG or MetaCyc, so a group may be only a fragment of its pathway.

1. Acid phosphatase (FMN) (ACP1_FMN), EC 3.1.3.102, 3.1.3.2
   FMN C17H19N4O9P + H2O → Phosphate + Riboflavin C17H20N4O6  (cytosol)
   Genes: k141_73_21 or k141_80_48
   Rhea 35587, 35588; KEGG R00548; MetaNetX MNXR95393

2. GTP cyclohydrolase II (GTPCII)
   GTP + 3 H2O → 2 5 Diamino 6 hydroxy 4 5 phosphoribosylamino pyrimidine + Formate + 2 H+ + Diphosphate  (cytosol)
   MetaNetX MNXR100454

3. Diaminohydroxyphosphoribosylaminopyrimidine deaminase (DHPPDA)
   2 5 Diamino 6 hydroxy 4 5 phosphoribosylamino pyrimidine + H2O + H+ → 5-Amino-6-(5'-phosphoribosylamino)uracil + Ammonium  (cytosol)
   Genes: k141_80_19
   MetaNetX MNXR97430